Organism: Rattus norvegicus
Category: Metabolic

Summary:
A triglyceride (TG, triacylglycerol, TAG, or triacylglyceride) is an ester derived from glycerol and three fatty acids. Triglycerides are the main constituents of body fat in humans and other animals, as well as vegetable fat. They are also present in the blood to enable the bidirectional transference of adipose fat and blood glucose from the liver, and are a major component of human skin oils (Wikipedia). De novo biosynthesis of triglycerides is also known as the phosphatidic acid pathway, and it is mainly associated with the liver and adipose tissue. All membrane-localized enzymes are coloured dark green in the image. First, dihydroxyacetone phosphate (or glycerone phosphate) from glycolysis is used by the cytosolic enzyme glycerol-3-phosphate dehydrogenase [NAD(+)] to synthesize sn-glycerol 3-phosphate. Second, the mitochondrial outer membrane enzyme glycerol-3-phosphate acyltransferase esterifies an acyl-group to the sn-1 position of sn-glycerol 3-phosphate to form 1-acyl-sn-glycerol 3-phosphate (lysophosphatidic acid or LPA). The next three steps are localized to the endoplasmic reticulum membrane. The enzyme 1-acyl-sn-glycerol-3-phosphate acyltransferase converts LPA into phosphatidic acid (1,2-diacyl-sn-glycerol 3-phosphate) by esterifying an acyl-group to the sn-2 position of the glycerol backbone. Next, magnesium-dependent phosphatidate phosphatase catalyzes the conversion of phosphatidic acid into diacylglycerol. Last, the enzyme diacylglycerol O-acyltransferase synthesizes triacylglycerol from diacylglycerol and a fatty acyl-CoA.

Reactions and transport:
1. NADH + Dihydroxyacetone phosphate + Hydrogen Ion => NAD + Glycerol 3-phosphate; catalysed by Glycerol-3-phosphate dehydrogenase [NAD(+)], cytoplasmic (Gpd1l)
2. Pentadecanoyl-CoA + Glycerol 3-phosphate => Coenzyme A + LPA(15:0/0:0); catalysed by Glycerol-3-phosphate acyltransferase 2, mitochondrial (Gpat2)
3. Transport: LPA(15:0/0:0) [Mitochondrial Outer Membrane] => LPA(15:0/0:0) [Endoplasmic Reticulum Membrane]
4. alpha-Linolenoyl-CoA + LPA(15:0/0:0) => Coenzyme A + PA(15:0/18:3(9Z,12Z,15Z)); catalysed by 1-acylglycerol-3-phosphate O-acyltransferase 1
5. Water + PA(15:0/18:3(9Z,12Z,15Z)) => DG(15:0/18:3(9Z,12Z,15Z)/0:0) + Phosphate; catalysed by Lipin 2
6. Tetracosanoyl-CoA + DG(15:0/18:3(9Z,12Z,15Z)/0:0) => Coenzyme A + TG(15:0/18:3(9Z,12Z,15Z)/24:0); catalysed by Diacylglycerol O-acyltransferase (Dgat1)

Linked pathways:
Glycolysis via Dihydroxyacetone phosphate

Proteins:
Glycerol-3-phosphate dehydrogenase [NAD(+)] (Gpd1l, D3ZAP9); Glycerol-3-phosphate acyltransferase 2, mitochondrial (Gpat2, D3ZI76); 1-acylglycerol-3-phosphate O-acyltransferase 1; Lipin 2; Diacylglycerol O-acyltransferase 1 (Dgat1, Q9ERM3)

Metabolites:
Coenzyme A; DG(15:0/18:3(9Z,12Z,15Z)/0:0); Dihydroxyacetone phosphate; Glycerol 3-phosphate; Hydrogen Ion; LPA(15:0/0:0); NAD; NADH; PA(15:0/18:3(9Z,12Z,15Z)); Pentadecanoyl-CoA; Phosphate; TG(15:0/18:3(9Z,12Z,15Z)/24:0); Tetracosanoyl-CoA; Water; alpha-Linolenoyl-CoA

Pathway: De Novo Triacylglycerol Biosynthesis TG(15:0/18:3(9Z,12Z,15Z)/24:0) (SMP0088961, PW089980)